SRR9206427.asm1 (Gibbons-Lab/2021_microbiome_course_data): Glutamate metabolism
Organism: an organism or community that the file does not name
9 reactions and 15 genes.
The model file names no subsystems; reactions are grouped by the subsystem or pathway that their identifiers have in BiGG, VMH, KEGG or MetaCyc, so a group may be only a fragment of its pathway.

- L-Glutamine + H2O => L-Glutamate + Ammonium in the periplasm. Glutaminase (EC 1.4.1.13, 1.4.7.1, 3.5.1.2, 3.5.1.38, 4.3.3.6, 6.3.4.2, 6.3.5.2, 6.3.5.4, 6.3.5.5), encoded by k141_156_49 or k141_380_15. Rhea 15889, 15890; KEGG R00256; MetaNetX MNXR100030.
- N-Acetyl-D-glucosamine 1-phosphate + H+ + UTP <=> Diphosphate + UDP-N-acetyl-D-galactosamine in the cytosol. UDP N acetylglucosamine diphosphorylase (EC 2.7.7.23), no gene assigned. MetaNetX MNXR105047.
- ATP + L-Glutamate + Ammonium => ADP + L-Glutamine + H+ + Phosphate in the cytosol. Glutamine synthetase (EC 6.3.1.2), encoded by k141_334_76. Rhea 16169, 16170; KEGG R00253; MetaNetX MNXR100024.
- L-Glutamine + H2O => L-Glutamate + Ammonium in the cytosol. Glutaminase (EC 1.4.1.13, 1.4.7.1, 3.5.1.2, 3.5.1.38, 4.3.3.6, 6.3.4.2, 6.3.5.2, 6.3.5.4, 6.3.5.5), encoded by k141_156_43 or k141_156_6 or k141_156_7 or k141_266_66 or k141_380_15 or k141_456_110 or k141_479_2. Rhea 15889, 15890; KEGG R00256; MetaNetX MNXR100030.
- L-Glutamate + H+ => 4-Aminobutanoate + CO2 in the cytosol. Glutamate Decarboxylase (EC 4.1.1.15), encoded by k141_266_65 or k141_277_233. Rhea 17785, 17786; KEGG R00261; MetaNetX MNXR95942.
- L-Glutamate + H2O + Nicotinamide adenine dinucleotide <=> 2-Oxoglutarate + H+ + Nicotinamide adenine dinucleotide - reduced + Ammonium in the cytosol. Glutamate dehydrogenase  NAD (EC 1.4.1.2, 1.4.1.3, 1.4.1.4), encoded by k141_177_93. Rhea 15133, 15134; KEGG R00243; MetaNetX MNXR100085.
- L-Glutamate + H2O + Nicotinamide adenine dinucleotide phosphate <=> 2-Oxoglutarate + H+ + Nicotinamide adenine dinucleotide phosphate - reduced + Ammonium in the cytosol. Glutamate dehydrogenase (NADP) (EC 1.4.1.13, 1.4.1.3, 1.4.1.4), encoded by k141_177_93 or (k141_156_9 and k141_456_110). Rhea 11612, 11613; KEGG R00248; MetaNetX MNXR100086.
- 2-Oxoglutarate + L-Glutamine + H+ + Nicotinamide adenine dinucleotide - reduced => 2 L-Glutamate + Nicotinamide adenine dinucleotide in the cytosol. Glutamate synthase  NADH2 (EC 1.4.1.14), encoded by k141_128_121 or k141_156_9 or k141_456_110 or (k141_156_10 and k141_156_9). Rhea 13753, 13754; KEGG R00093; MetaNetX MNXR100289.
- 2-Oxoglutarate + L-Glutamine + H+ + Nicotinamide adenine dinucleotide phosphate - reduced => 2 L-Glutamate + Nicotinamide adenine dinucleotide phosphate in the cytosol. Glutamate synthase (NADPH) (EC 1.4.1.13), encoded by k141_128_121 or k141_156_9 or k141_456_110 or (k141_156_10 and k141_156_9) or (k141_156_9 and k141_456_110). Rhea 15501, 15502; KEGG R00114; MetaNetX MNXR100291.